Cysteine Metabolism in Bacteroides eggerthii DSM 20697
Subsystem of Bacteroides eggerthii DSM 20697 (cgj-tang/MAMBO_MCMC_run), a genome-scale metabolic model of Bacteroides eggerthii DSM 20697. It holds 5 reactions and 10 genes.
The model file names no subsystems; reactions are grouped by the subsystem or pathway that their identifiers have in BiGG, VMH, KEGG or MetaCyc, so a group may be only a fragment of its pathway.

reaction | equation | compartment | EC | gene rule | PMID
AMPTASECG: alanyl aminopeptidase (cys-gly) | L-cysteinylglycine + H2O => L-cysteine + Glycine | cytosol | 3.4.11.1 | 0000000.0.peg.1521 or 0000000.0.peg.2102 or 0000000.0.peg.2521 or 0000000.0.peg.2720 | -
BPNT: 3',5'-bisphosphate nucleotidase | H2O + adenosine 3',5'-bismonophosphate(4-) => AMP + phosphate | cytosol | 3.1.3.7 | 0000000.0.peg.1211 | -
CYSS: cysteine synthase | O-Acetyl-L-serine + Hydrogen sulfide => acetate + L-cysteine + H+ | cytosol | 2.5.1.47 | 483216.6.peg.1678 or 483216.6.peg.3027 | -
SADT2: Sulfate adenyltransferase | ATP + GTP + H2O + sulfate => 5'-adenylyl sulfate(2-) + GDP + phosphate + Diphosphate | cytosol | 2.7.7.4 | 483216.6.peg.1214 and 483216.6.peg.1215 | -
ADSK: adenylyl-sulfate kinase | 5'-adenylyl sulfate(2-) + ATP => ADP + H+ + (2R,3S,4R,5R)-5-(6-amino-9H-purin-9-yl)-4-hydroxy-2-({[(sulfonatooxy)phosphinato]oxy}methyl)oxolan-3-yl phosphate | cytosol | 2.7.1.25 | 483216.6.peg.1213 | -

Genes: 483216.6.peg.1213, 0000000.0.peg.1521, 0000000.0.peg.2102, 0000000.0.peg.2521, 0000000.0.peg.2720, 0000000.0.peg.1211, 483216.6.peg.1678, 483216.6.peg.3027, 483216.6.peg.1214, 483216.6.peg.1215